Fatty acid metabolism - Sellimonas caecigallum
KEGG pathway scag01212
Organism: Sellimonas caecigallum (Prokaryotes > Bacteria > Clostridia > Sellimonas)
The steps and any description are KEGG's general ones. This genome's genes are matched to them by orthology.
Only part of this genome's gene assignments is listed here.
Class: Pathway map

Fatty acid biosynthesis, elongation (module M00083, complete in this genome)
1) Acetyl-[acyl-carrier protein] + Malonyl-[acyl-carrier protein] => Acetoacetyl-[acp]. Acetyl-[acyl-carrier protein] + Malonyl-[acyl-carrier protein] <=> Acetoacetyl-[acp] + CO2 + Acyl-carrier protein (R04355, EC 2.3.1.179). Catalysed by 3-oxoacyl-[acyl-carrier-protein] synthase II: fabF (ACI3DM_03710).
2) Acetoacetyl-[acp] => (3R)-3-Hydroxybutanoyl-[acyl-carrier protein]. (3R)-3-Hydroxybutanoyl-[acyl-carrier protein] + NADP+ <=> Acetoacetyl-[acp] + NADPH + H+ (R04533, EC 1.1.1.100). Catalysed by 3-oxoacyl-[acyl-carrier protein] reductase: ACI3DM_03190.
3) (3R)-3-Hydroxybutanoyl-[acyl-carrier protein] => But-2-enoyl-[acyl-carrier protein]. (3R)-3-Hydroxybutanoyl-[acyl-carrier protein] <=> But-2-enoyl-[acyl-carrier protein] + H2O (R04428, EC 4.2.1.59). Catalysed by 3-hydroxyacyl-[acyl-carrier-protein] dehydratase: fabZ (ACI3DM_03700).
4) But-2-enoyl-[acyl-carrier protein] => Butyryl-[acp]. Butyryl-[acp] + NAD+ <=> But-2-enoyl-[acyl-carrier protein] + NADH + H+ (R04429, EC 1.3.1.9). Catalysed by enoyl-[acyl-carrier protein] reductase / trans-2-enoyl-CoA reductase (NAD+): fabV (ACI3DM_04625).
5) Butyryl-[acp] + Malonyl-[acyl-carrier protein] => 3-Oxohexanoyl-[acp]. Butyryl-[acp] + Malonyl-[acyl-carrier protein] <=> 3-Oxohexanoyl-[acp] + CO2 + Acyl-carrier protein (R04952, EC 2.3.1.179). Catalysed by 3-oxoacyl-[acyl-carrier-protein] synthase II: fabF.
6) 3-Oxohexanoyl-[acp] => (3R)-3-Hydroxyhexanoyl-[acyl-carrier protein]. (3R)-3-Hydroxyhexanoyl-[acyl-carrier protein] + NADP+ <=> 3-Oxohexanoyl-[acp] + NADPH + H+ (R04953, EC 1.1.1.100). Catalysed by 3-oxoacyl-[acyl-carrier protein] reductase: ACI3DM_03190.
7) (3R)-3-Hydroxyhexanoyl-[acyl-carrier protein] => trans-Hex-2-enoyl-[acp]. (3R)-3-Hydroxyhexanoyl-[acyl-carrier protein] <=> trans-Hex-2-enoyl-[acp] + H2O (R04954, EC 4.2.1.59). Catalysed by 3-hydroxyacyl-[acyl-carrier-protein] dehydratase: fabZ.
8) trans-Hex-2-enoyl-[acp] => Hexanoyl-[acp]. Hexanoyl-[acp] + NAD+ <=> trans-Hex-2-enoyl-[acp] + NADH + H+ (R04955, EC 1.3.1.9). Catalysed by enoyl-[acyl-carrier protein] reductase / trans-2-enoyl-CoA reductase (NAD+): fabV.
9) Hexanoyl-[acp] + Malonyl-[acyl-carrier protein] => 3-Oxooctanoyl-[acp]. Hexanoyl-[acp] + Malonyl-[acyl-carrier protein] <=> 3-Oxooctanoyl-[acp] + CO2 + Acyl-carrier protein (R04957, EC 2.3.1.179). Catalysed by 3-oxoacyl-[acyl-carrier-protein] synthase II: fabF.
10) 3-Oxooctanoyl-[acp] => (3R)-3-Hydroxyoctanoyl-[acyl-carrier protein]. (3R)-3-Hydroxyoctanoyl-[acyl-carrier protein] + NADP+ <=> 3-Oxooctanoyl-[acp] + NADPH + H+ (R04536, EC 1.1.1.100). Catalysed by 3-oxoacyl-[acyl-carrier protein] reductase: ACI3DM_03190.
11) (3R)-3-Hydroxyoctanoyl-[acyl-carrier protein] => trans-Oct-2-enoyl-[acp]. (3R)-3-Hydroxyoctanoyl-[acyl-carrier protein] <=> trans-Oct-2-enoyl-[acp] + H2O (R04537, EC 4.2.1.59). Catalysed by 3-hydroxyacyl-[acyl-carrier-protein] dehydratase: fabZ.
12) trans-Oct-2-enoyl-[acp] => Octanoyl-[acp]. Octanoyl-[acp] + NAD+ <=> trans-Oct-2-enoyl-[acp] + NADH + H+ (R04958, EC 1.3.1.9). Catalysed by enoyl-[acyl-carrier protein] reductase / trans-2-enoyl-CoA reductase (NAD+): fabV.
13) Octanoyl-[acp] + Malonyl-[acyl-carrier protein] => 3-Oxodecanoyl-[acp]. Octanoyl-[acp] + Malonyl-[acyl-carrier protein] <=> 3-Oxodecanoyl-[acp] + CO2 + Acyl-carrier protein (R04960, EC 2.3.1.179). Catalysed by 3-oxoacyl-[acyl-carrier-protein] synthase II: fabF.
14) 3-Oxodecanoyl-[acp] => (3R)-3-Hydroxydecanoyl-[acyl-carrier protein]. (3R)-3-Hydroxydecanoyl-[acyl-carrier protein] + NADP+ <=> 3-Oxodecanoyl-[acp] + NADPH (R04534, EC 1.1.1.100). Catalysed by 3-oxoacyl-[acyl-carrier protein] reductase: ACI3DM_03190.
15) (3R)-3-Hydroxydecanoyl-[acyl-carrier protein] => trans-Dec-2-enoyl-[acp]. (3R)-3-Hydroxydecanoyl-[acyl-carrier protein] <=> trans-Dec-2-enoyl-[acp] + H2O (R04535, EC 4.2.1.59). Catalysed by 3-hydroxyacyl-[acyl-carrier-protein] dehydratase: fabZ.
16) trans-Dec-2-enoyl-[acp] => Decanoyl-[acp]. Decanoyl-[acp] + NAD+ <=> trans-Dec-2-enoyl-[acp] + NADH + H+ (R04961, EC 1.3.1.9). Catalysed by enoyl-[acyl-carrier protein] reductase / trans-2-enoyl-CoA reductase (NAD+): fabV.
17) Decanoyl-[acp] + Malonyl-[acyl-carrier protein] => 3-Oxododecanoyl-[acp]. Decanoyl-[acp] + Malonyl-[acyl-carrier protein] <=> 3-Oxododecanoyl-[acp] + CO2 + Acyl-carrier protein (R04963, EC 2.3.1.179). Catalysed by 3-oxoacyl-[acyl-carrier-protein] synthase II: fabF.
18) 3-Oxododecanoyl-[acp] => (3R)-3-Hydroxydodecanoyl-[acyl-carrier protein]. (3R)-3-Hydroxydodecanoyl-[acyl-carrier protein] + NADP+ <=> 3-Oxododecanoyl-[acp] + NADPH + H+ (R04964, EC 1.1.1.100). Catalysed by 3-oxoacyl-[acyl-carrier protein] reductase: ACI3DM_03190.
19) (3R)-3-Hydroxydodecanoyl-[acyl-carrier protein] => trans-Dodec-2-enoyl-[acp]. (3R)-3-Hydroxydodecanoyl-[acyl-carrier protein] <=> trans-Dodec-2-enoyl-[acp] + H2O (R04965, EC 4.2.1.59). Catalysed by 3-hydroxyacyl-[acyl-carrier-protein] dehydratase: fabZ.
20) trans-Dodec-2-enoyl-[acp] => Dodecanoyl-[acyl-carrier protein]. Dodecanoyl-[acyl-carrier protein] + NAD+ <=> trans-Dodec-2-enoyl-[acp] + NADH + H+ (R04724, EC 1.3.1.9). Catalysed by enoyl-[acyl-carrier protein] reductase / trans-2-enoyl-CoA reductase (NAD+): fabV.
21) Dodecanoyl-[acyl-carrier protein] + Malonyl-[acyl-carrier protein] => 3-Oxotetradecanoyl-[acp]. Dodecanoyl-[acyl-carrier protein] + Malonyl-[acyl-carrier protein] <=> 3-Oxotetradecanoyl-[acp] + CO2 + Acyl-carrier protein (R04726, EC 2.3.1.179). Catalysed by 3-oxoacyl-[acyl-carrier-protein] synthase II: fabF.
22) 3-Oxotetradecanoyl-[acp] => (3R)-3-Hydroxytetradecanoyl-[acyl-carrier protein]. (3R)-3-Hydroxytetradecanoyl-[acyl-carrier protein] + NADP+ <=> 3-Oxotetradecanoyl-[acp] + NADPH + H+ (R04566, EC 1.1.1.100). Catalysed by 3-oxoacyl-[acyl-carrier protein] reductase: ACI3DM_03190.
23) (3R)-3-Hydroxytetradecanoyl-[acyl-carrier protein] => trans-Tetradec-2-enoyl-[acp]. (3R)-3-Hydroxytetradecanoyl-[acyl-carrier protein] <=> trans-Tetradec-2-enoyl-[acp] + H2O (R04568, EC 4.2.1.59). Catalysed by 3-hydroxyacyl-[acyl-carrier-protein] dehydratase: fabZ.
24) trans-Tetradec-2-enoyl-[acp] => Tetradecanoyl-[acp]. Tetradecanoyl-[acp] + NAD+ <=> trans-Tetradec-2-enoyl-[acp] + NADH + H+ (R04966, EC 1.3.1.9). Catalysed by enoyl-[acyl-carrier protein] reductase / trans-2-enoyl-CoA reductase (NAD+): fabV.
25) Tetradecanoyl-[acp] + Malonyl-[acyl-carrier protein] => 3-Oxohexadecanoyl-[acp]. Tetradecanoyl-[acp] + Malonyl-[acyl-carrier protein] <=> 3-Oxohexadecanoyl-[acp] + CO2 + Acyl-carrier protein (R04968, EC 2.3.1.179). Catalysed by 3-oxoacyl-[acyl-carrier-protein] synthase II: fabF.
26) 3-Oxohexadecanoyl-[acp] => (3R)-3-Hydroxypalmitoyl-[acyl-carrier protein]. (3R)-3-Hydroxypalmitoyl-[acyl-carrier protein] + NADP+ <=> 3-Oxohexadecanoyl-[acp] + NADPH + H+ (R04543, EC 1.1.1.100). Catalysed by 3-oxoacyl-[acyl-carrier protein] reductase: ACI3DM_03190.
27) (3R)-3-Hydroxypalmitoyl-[acyl-carrier protein] => trans-Hexadec-2-enoyl-[acp]. (3R)-3-Hydroxypalmitoyl-[acyl-carrier protein] <=> trans-Hexadec-2-enoyl-[acp] + H2O (R04544, EC 4.2.1.59). Catalysed by 3-hydroxyacyl-[acyl-carrier-protein] dehydratase: fabZ.
28) trans-Hexadec-2-enoyl-[acp] => Hexadecanoyl-[acp]. Hexadecanoyl-[acp] + NAD+ <=> trans-Hexadec-2-enoyl-[acp] + NADH + H+ (R04969, EC 1.3.1.9). Catalysed by enoyl-[acyl-carrier protein] reductase / trans-2-enoyl-CoA reductase (NAD+): fabV.

Further reactions
* Acetyl-CoA => Malonyl-CoA. ATP + Acetyl-CoA + HCO3- <=> ADP + Orthophosphate + Malonyl-CoA (R00742, EC 6.4.1.2). Catalysed by acetyl-CoA carboxylase biotin carboxyl carrier protein: accB (ACI3DM_03705).
* Malonyl-CoA => Malonyl-[acyl-carrier protein]. Malonyl-CoA + Acyl-carrier protein <=> CoA + Malonyl-[acyl-carrier protein] (R01626, EC 2.3.1.39). Catalysed by [acyl-carrier-protein] S-malonyltransferase: fabD (ACI3DM_03720).
* Hexadecanoic acid => Palmitoyl-CoA. ATP + Hexadecanoic acid + CoA <=> AMP + Palmitoyl-CoA + Diphosphate (R01280, EC 6.2.1.3). Catalysed by long-chain-fatty-acid---CoA ligase: ACI3DM_07460.
* Hexadecanoyl-[acp] => 3-Oxostearoyl-[acp]. Hexadecanoyl-[acp] + Malonyl-[acyl-carrier protein] <=> 3-Oxostearoyl-[acp] + Acyl-carrier protein + CO2 (R07762, EC 2.3.1.179). Catalysed by 3-oxoacyl-[acyl-carrier-protein] synthase II: fabF.
* 3-Oxostearoyl-[acp] => (3R)-3-Hydroxyoctadecanoyl-[acyl-carrier protein]. 3-Oxostearoyl-[acp] + NADPH + H+ <=> (3R)-3-Hydroxyoctadecanoyl-[acyl-carrier protein] + NADP+ (R07763, EC 1.1.1.100). Catalysed by 3-oxoacyl-[acyl-carrier protein] reductase: ACI3DM_03190.
* (3R)-3-Hydroxyoctadecanoyl-[acyl-carrier protein] => (2E)-Octadecenoyl-[acp]. (3R)-3-Hydroxyoctadecanoyl-[acyl-carrier protein] <=> (2E)-Octadecenoyl-[acp] + H2O (R07764, EC 2.3.1.-, 4.2.1.-). Catalysed by 3-hydroxyacyl-[acyl-carrier-protein] dehydratase: fabZ.

Modules complete in this genome
* beta-Oxidation, acyl-CoA synthesis (M00086)
* Fatty acid biosynthesis, elongation (M00083)
